Transport [m, mm] in Saccharomyces cerevisiae S288C
Subsystem of The Consensus Genome-Scale Metabolic Model of Yeast (SandraCastilloPriego/CarveFungi), a genome-scale metabolic model of Saccharomyces cerevisiae S288C. It holds 6 reactions and 3 genes.

- H+ [mitochondrion] ⇌ H+ [mitochondrial membrane]. H+ transport, mitochondrion-mitochondrial membrane, no gene assigned.
- glycerol 3-phosphate [mitochondrion] ⇌ glycerol 3-phosphate [mitochondrial membrane]. glycerol 3-phosphate transport, mitochondrion-mitochondrial membrane, no gene assigned.
- CMP [mitochondrion] ⇌ CMP [mitochondrial membrane]. CMP transport, mitochondrion-mitochondrial membrane, encoded by RIM2.
- CTP [mitochondrion] ⇌ CTP [mitochondrial membrane]. CTP transport, mitochondrion-mitochondrial membrane, encoded by RIM2.
- phosphate [mitochondrion] ⇌ phosphate [mitochondrial membrane]. phosphate transport, mitochondrion-mitochondrial membrane, encoded by PIC2 or MIR1.
- diphosphate [mitochondrion] ⇌ diphosphate [mitochondrial membrane]. diphosphate transport, mitochondrion-mitochondrial membrane, no gene assigned.

Genes: RIM2, PIC2, MIR1